Sterol Biosynthesis in Saccharomyces cerevisiae S288C
Subsystem of Results_151006_Aerobic_0.25_iMM904_NADcorrected_1127_FTHFLm_g (tlawrence3/Tasmanian-Devil), a genome-scale metabolic model of Saccharomyces cerevisiae S288C. It holds 7 reactions and 5 genes.
The model file names no subsystems; reactions are grouped by the subsystem or pathway that their identifiers have in BiGG, VMH, KEGG or MetaCyc, so a group may be only a fragment of its pathway.

reaction | equation | compartment | EC | gene rule | PMID
R_HMGCOAR: Hydroxymethylglutaryl CoA reductase | Coenzyme_A + R Mevalonate + 2 Nicotinamide adenine dinucleotide phosphate <-> 2 H + Hydroxymethylglutaryl_CoA + 2 Nicotinamide adenine dinucleotide phosphate reduced | cytosol | 1.1.1.34 | HMG2 or HMG1 | -
R_MEVK1: Mevalonate kinase  atp | ATP + R Mevalonate -> R 5 Phosphomevalonate + ADP + H | cytosol | 2.7.1.36 | ERG12 | -
R_PMEVK: Phosphomevalonate kinase | R 5 Phosphomevalonate + ATP -> R 5 Diphosphomevalonate + ADP | cytosol | 2.7.4.2 | ERG8 | -
R_DPMVD: Diphosphomevalonate decarboxylase | R 5 Diphosphomevalonate + ATP -> ADP + CO2 + Isopentenyl_diphosphate + Phosphate | cytosol | 4.1.1.33 | MVD1 | -
R_MEVK2: Mevalonate kinase  ctp | CTP + R Mevalonate -> R 5 Phosphomevalonate + CDP + H | cytosol | 2.7.1.36 | ERG12 | -
R_MEVK3: Mevalonate kinase  gtp | GTP + R Mevalonate -> R 5 Phosphomevalonate + GDP + H | cytosol | 2.7.1.36 | ERG12 | -
R_MEVK4: Mevalonate kinase  utp | R Mevalonate + UTP -> R 5 Phosphomevalonate + H + UDP | cytosol | 2.7.1.36 | ERG12 | -